Pathway: Biosynthesis of cofactors - Lactiplantibacillus plantarum WCFS1
KEGG pathway lpl01240
Organism: Lactiplantibacillus plantarum WCFS1 (Prokaryotes > Bacteria > Bacilli > Lactiplantibacillus)
The steps and any description are KEGG's general ones. This genome's genes are matched to them by orthology.
Class: Pathway map

[Pyrimidine ribonucleotide biosynthesis, UMP => UDP/UTP,CDP/CTP (module M00052, complete in this genome)]
1) UMP <=> UDP. ATP + UMP <=> ADP + UDP (R00158, EC 2.7.4.22). Catalysed by uridylate kinase: pyrH (lp_2053).
2) UDP <=> UTP. ATP + UDP <=> ADP + UTP (R00156, EC 2.7.4.6). Catalysed by nucleoside-diphosphate kinase: ndk (lp_0242).
3) UTP => CTP. ATP + UTP + Ammonia <=> ADP + Orthophosphate + CTP (R00571, EC 6.3.4.2). Catalysed by CTP synthase: pyrG (lp_0481). Alternatively: ATP + UTP + L-Glutamine + H2O <=> ADP + Orthophosphate + CTP + L-Glutamate (R00573, EC 6.3.4.2). Catalysed by CTP synthase: pyrG.
4) CTP <=> CDP. ATP + CDP <=> ADP + CTP (R00570, EC 2.7.4.6). Catalysed by nucleoside-diphosphate kinase: ndk.

[Coenzyme A biosynthesis, pantothenate => CoA (module M00120, complete in this genome)]
1) Pantothenate => D-4'-Phosphopantothenate. ATP + Pantothenate <=> ADP + D-4'-Phosphopantothenate (R03018, EC 2.7.1.33). Catalysed by type I pantothenate kinase: coaA (lp_0913).
2) D-4'-Phosphopantothenate => (R)-4'-Phosphopantothenoyl-L-cysteine. CTP + D-4'-Phosphopantothenate + L-Cysteine <=> CMP + Diphosphate + (R)-4'-Phosphopantothenoyl-L-cysteine (R04231, EC 6.3.2.5). Catalysed by phosphopantothenoylcysteine decarboxylase / phosphopantothenate---cysteine ligase: coaBC (lp_1614).
3) (R)-4'-Phosphopantothenoyl-L-cysteine => Pantetheine 4'-phosphate. (R)-4'-Phosphopantothenoyl-L-cysteine <=> Pantetheine 4'-phosphate + CO2 (R03269, EC 4.1.1.36). Catalysed by phosphopantothenoylcysteine decarboxylase / phosphopantothenate---cysteine ligase: coaBC.
4) Pantetheine 4'-phosphate => Dephospho-CoA. ATP + Pantetheine 4'-phosphate <=> Diphosphate + Dephospho-CoA (R03035, EC 2.7.7.3). Catalysed by pantetheine-phosphate adenylyltransferase: kdtB (lp_2133).
5) Dephospho-CoA => CoA. ATP + Dephospho-CoA <=> ADP + CoA (R00130, EC 2.7.1.24). Catalysed by dephospho-CoA kinase: coaE (lp_1510).

[Molybdenum cofactor biosynthesis, GTP => molybdenum cofactor (module M00880, complete in this genome)]
1) GTP => (8S)-3',8-Cyclo-7,8-dihydroguanosine 5'-triphosphate. GTP + S-Adenosyl-L-methionine + Reduced acceptor <=> (8S)-3',8-Cyclo-7,8-dihydroguanosine 5'-triphosphate + 5'-Deoxyadenosine + L-Methionine + Acceptor (R09394, EC 4.1.99.22). Catalysed by GTP 3',8-cyclase: moaA (lp_1480).
2) (8S)-3',8-Cyclo-7,8-dihydroguanosine 5'-triphosphate => Precursor Z. (8S)-3',8-Cyclo-7,8-dihydroguanosine 5'-triphosphate + H2O <=> Precursor Z + Diphosphate (R11372, EC 4.6.1.17). Catalysed by cyclic pyranopterin monophosphate synthase: moaC (lp_1492).
3) Precursor Z => Molybdopterin. Precursor Z + 2 Thiocarboxy-[sulfur-carrier protein] <=> Molybdopterin + 2 Sulfur-carrier protein (R09395, EC 2.8.1.12). Catalysed by molybdopterin synthase catalytic subunit: moaE (lp_1478).
4) Molybdopterin => Adenylated molybdopterin. ATP + Molybdopterin <=> Diphosphate + Adenylated molybdopterin (R09726, EC 2.7.7.75). Catalysed by molybdopterin adenylyltransferase: moaB (lp_1495).
5) Adenylated molybdopterin => Molybdoenzyme molybdenum cofactor. Adenylated molybdopterin + Molybdate <=> Molybdoenzyme molybdenum cofactor + AMP + H2O (R09735, EC 2.10.1.1). Catalysed by molybdopterin molybdotransferase: moeA (lp_1494).

[Adenine ribonucleotide biosynthesis, IMP => ADP,ATP (module M00049, complete in this genome)]
1) IMP => N6-(1,2-Dicarboxyethyl)-AMP. GTP + IMP + L-Aspartate <=> GDP + Orthophosphate + N6-(1,2-Dicarboxyethyl)-AMP (R01135, EC 6.3.4.4). Catalysed by adenylosuccinate synthase: purA (lp_3270).
2) N6-(1,2-Dicarboxyethyl)-AMP => AMP. N6-(1,2-Dicarboxyethyl)-AMP <=> Fumarate + AMP (R01083, EC 4.3.2.2). Catalysed by adenylosuccinate lyase: purB (lp_3269).
3) AMP => ADP. ATP + AMP <=> 2 ADP (R00127, EC 2.7.4.3). Catalysed by adenylate kinase: adk (lp_1058).
4) ADP => ATP. ATP + NDP <=> ADP + Nucleoside triphosphate (R00331, EC 2.7.4.6). Catalysed by nucleoside-diphosphate kinase: ndk.

[C1-unit interconversion, prokaryotes (module M00140, complete in this genome)]
1) Tetrahydrofolate => 5,10-Methylenetetrahydrofolate. 5,10-Methylenetetrahydrofolate + Glycine + H2O <=> Tetrahydrofolate + L-Serine (R00945, EC 2.1.2.1). Catalysed by glycine hydroxymethyltransferase: glyA (lp_2375).
2) 5,10-Methylenetetrahydrofolate <=> 5,10-Methenyltetrahydrofolate. 5,10-Methylenetetrahydrofolate + NADP+ <=> 5,10-Methenyltetrahydrofolate + NADPH (R01220, EC 1.5.1.5). Catalysed by methylenetetrahydrofolate dehydrogenase (NADP+) / methenyltetrahydrofolate cyclohydrolase: folD (lp_1599).
3) 5,10-Methenyltetrahydrofolate <=> 10-Formyltetrahydrofolate. 5,10-Methenyltetrahydrofolate + H2O <=> 10-Formyltetrahydrofolate + H+ (R01655, EC 3.5.4.9). Catalysed by methylenetetrahydrofolate dehydrogenase (NADP+) / methenyltetrahydrofolate cyclohydrolase: folD.
4) 10-Formyltetrahydrofolate => Tetrahydrofolate. Tetrahydrofolate + Formate + ATP <=> ADP + Orthophosphate + 10-Formyltetrahydrofolate (R00943, EC 6.3.4.3). Catalysed by formate--tetrahydrofolate ligase: fhs (lp_1779).

[Pimeloyl-ACP biosynthesis, BioC-BioH pathway, malonyl-ACP => pimeloyl-ACP (module M00572, partly present)]
1) Malonyl-[acyl-carrier protein] => Malonyl-[acp] methyl ester. Reaction R09543. No gene is listed for this step.
2) Malonyl-[acp] methyl ester => 3-Ketoglutaryl-[acp] methyl ester. Malonyl-[acp] methyl ester + Malonyl-[acyl-carrier protein] <=> 3-Ketoglutaryl-[acp] methyl ester + CO2 + Acyl-carrier protein (R10115, EC 2.3.1.179). Catalysed by 3-oxoacyl-[acyl-carrier-protein] synthase II: fabF (lp_1675).
3) 3-Ketoglutaryl-[acp] methyl ester => 3-Hydroxyglutaryl-[acp] methyl ester. 3-Ketoglutaryl-[acp] methyl ester + NADPH + H+ <=> 3-Hydroxyglutaryl-[acp] methyl ester + NADP+ (R10116, EC 1.1.1.100). Catalysed by 3-oxoacyl-[acyl-carrier protein] reductase: lp_0159, fabG1 (lp_1674), fabG2 (lp_2764).
4) 3-Hydroxyglutaryl-[acp] methyl ester => Enoylglutaryl-[acp] methyl ester. 3-Hydroxyglutaryl-[acp] methyl ester <=> Enoylglutaryl-[acp] methyl ester + H2O (R10117, EC 4.2.1.59). Catalysed by 3-hydroxyacyl-[acyl-carrier-protein] dehydratase: fabZ1 (lp_1670), fabZ2 (lp_1677).
5) Enoylglutaryl-[acp] methyl ester => Glutaryl-[acp] methyl ester. Enoylglutaryl-[acp] methyl ester + NADPH + H+ <=> Glutaryl-[acp] methyl ester + NADP+ (R10118, EC 1.3.1.10). Catalysed by enoyl-[acyl-carrier protein] reductase I: fabI (lp_1681).
6) Glutaryl-[acp] methyl ester => 3-Ketopimeloyl-[acp] methyl ester. Glutaryl-[acp] methyl ester + Malonyl-[acyl-carrier protein] <=> 3-Ketopimeloyl-[acp] methyl ester + CO2 + Acyl-carrier protein (R10119, EC 2.3.1.179). Catalysed by 3-oxoacyl-[acyl-carrier-protein] synthase II: fabF.
7) 3-Ketopimeloyl-[acp] methyl ester => 3-Hydroxypimeloyl-[acp] methyl ester. 3-Ketopimeloyl-[acp] methyl ester + NADPH + H+ <=> 3-Hydroxypimeloyl-[acp] methyl ester + NADP+ (R10120, EC 1.1.1.100). Catalysed by 3-oxoacyl-[acyl-carrier protein] reductase: lp_0159, fabG1, fabG2.
8) 3-Hydroxypimeloyl-[acp] methyl ester => Enoylpimeloyl-[acp] methyl ester. 3-Hydroxypimeloyl-[acp] methyl ester <=> Enoylpimeloyl-[acp] methyl ester + H2O (R10121, EC 4.2.1.59). Catalysed by 3-hydroxyacyl-[acyl-carrier-protein] dehydratase: fabZ1, fabZ2.
9) Enoylpimeloyl-[acp] methyl ester => Pimeloyl-[acyl-carrier protein] methyl ester. Enoylpimeloyl-[acp] methyl ester + NADPH + H+ <=> Pimeloyl-[acyl-carrier protein] methyl ester + NADP+ (R10122, EC 1.3.1.10). Catalysed by enoyl-[acyl-carrier protein] reductase I: fabI.
10) Pimeloyl-[acyl-carrier protein] methyl ester => Pimeloyl-[acyl-carrier protein]. Reaction R09725. No gene is listed for this step.

[Tetrahydrofolate biosynthesis, mediated by ribA and trpF, GTP => THF (module M00840, partly present)]
1) GTP => 2,5-Diamino-6-(5-phospho-D-ribosylamino)pyrimidin-4(3H)-one. GTP + 4 H2O <=> Formate + 2,5-Diamino-6-(5-phospho-D-ribosylamino)pyrimidin-4(3H)-one + 2 Orthophosphate (R00425, EC 3.5.4.25). Catalysed by 3,4-dihydroxy 2-butanone 4-phosphate synthase / GTP cyclohydrolase II: ribA (lp_1437).
2) 2,5-Diamino-6-(5-phospho-D-ribosylamino)pyrimidin-4(3H)-one => Dihydroneopterin phosphate. Reaction R11072. No gene is listed for this step.
3) Dihydroneopterin phosphate => 7,8-Dihydroneopterin. Reaction R04621. No gene is listed for this step.
4) 7,8-Dihydroneopterin => 6-(Hydroxymethyl)-7,8-dihydropterin. 7,8-Dihydroneopterin <=> Glycolaldehyde + 6-(Hydroxymethyl)-7,8-dihydropterin (R03504, EC 4.1.2.25). Catalysed by 7,8-dihydroneopterin aldolase/epimerase/oxygenase: folB (lp_3299).
5) 6-(Hydroxymethyl)-7,8-dihydropterin => 6-Hydroxymethyl-7,8-dihydropterin diphosphate. ATP + 6-(Hydroxymethyl)-7,8-dihydropterin <=> AMP + 6-Hydroxymethyl-7,8-dihydropterin diphosphate (R03503, EC 2.7.6.3). Catalysed by 2-amino-4-hydroxy-6-hydroxymethyldihydropteridine diphosphokinase: folK (lp_3298).
6) From the product of step 4: 6-(Hydroxymethyl)-7,8-dihydropterin => Dihydropteroate. 6-(Hydroxymethyl)-7,8-dihydropterin + 4-Aminobenzoate <=> Dihydropteroate + H2O (R03066, EC 2.5.1.15). Catalysed by dihydropteroate synthase: folP (lp_3294).
7) From the product of step 5: 6-Hydroxymethyl-7,8-dihydropterin diphosphate => Dihydropteroate. 6-Hydroxymethyl-7,8-dihydropterin diphosphate + 4-Aminobenzoate <=> Diphosphate + Dihydropteroate (R03067, EC 2.5.1.15). Catalysed by dihydropteroate synthase: folP.
8) Dihydropteroate => Dihydrofolate. ATP + Dihydropteroate + L-Glutamate <=> ADP + Orthophosphate + Dihydrofolate (R02237, EC 6.3.2.12, 6.3.2.17). Catalysed by dihydrofolate synthase / folylpolyglutamate synthase: folC1 (lp_2321), folC2 (lp_3296).
9) Dihydrofolate <=> Tetrahydrofolate. Tetrahydrofolate + NAD+ <=> Dihydrofolate + NADH + H+ (R00936, EC 1.5.1.3). Catalysed by dihydrofolate reductase: dfrA (lp_1869). Alternatively: Tetrahydrofolate + NADP+ <=> Dihydrofolate + NADPH + H+ (R00939, EC 1.5.1.3). Catalysed by dihydrofolate reductase: dfrA.

[Riboflavin biosynthesis, plants and bacteria, GTP => riboflavin/FMN/FAD (module M00125, partly present)]
1) GTP => 2,5-Diamino-6-(5-phospho-D-ribosylamino)pyrimidin-4(3H)-one. Reaction R00425 (ribA), as in step 1 of module M00840.
2) 2,5-Diamino-6-(5-phospho-D-ribosylamino)pyrimidin-4(3H)-one => 5-Amino-6-(5'-phosphoribosylamino)uracil. Reaction R03459. No gene is listed for this step.
3) 5-Amino-6-(5'-phosphoribosylamino)uracil => 5-Amino-6-(5'-phospho-D-ribitylamino)uracil. Reaction R03458. No gene is listed for this step.
4) 5-Amino-6-(5'-phospho-D-ribitylamino)uracil => 5-Amino-6-(1-D-ribitylamino)uracil. 5-Amino-6-(5'-phospho-D-ribitylamino)uracil + H2O <=> 5-Amino-6-(1-D-ribitylamino)uracil + Orthophosphate (R07280, EC 3.1.3.104). Catalysed by 5-amino-6-(5-phospho-D-ribitylamino)uracil phosphatase: lp_1723.
5) New starting compound: D-Ribulose 5-phosphate => L-3,4-Dihydroxybutan-2-one 4-phosphate. D-Ribulose 5-phosphate <=> L-3,4-Dihydroxybutan-2-one 4-phosphate + Formate (R07281, EC 4.1.99.12). Catalysed by 3,4-dihydroxy 2-butanone 4-phosphate synthase / GTP cyclohydrolase II: ribA.
6) 5-Amino-6-(1-D-ribitylamino)uracil + L-3,4-Dihydroxybutan-2-one 4-phosphate => 6,7-Dimethyl-8-(D-ribityl)lumazine. 5-Amino-6-(1-D-ribitylamino)uracil + L-3,4-Dihydroxybutan-2-one 4-phosphate <=> 6,7-Dimethyl-8-(D-ribityl)lumazine + 2 H2O + Orthophosphate (R04457, EC 2.5.1.78). Catalysed by 6,7-dimethyl-8-ribityllumazine synthase: ribH (lp_1438).
7) 6,7-Dimethyl-8-(D-ribityl)lumazine => Riboflavin. Reaction R00066. No gene is listed for this step.
8) Riboflavin => FMN. ATP + Riboflavin <=> ADP + FMN (R00549, EC 2.7.1.26). Catalysed by riboflavin kinase / FMN adenylyltransferase: ribC1 (lp_0850), ribC2 (lp_2031).
9) FMN => FAD. ATP + FMN <=> Diphosphate + FAD (R00161, EC 2.7.7.2). Catalysed by riboflavin kinase / FMN adenylyltransferase: ribC1, ribC2.

[De novo pyrimidine biosynthesis, glutamine (+ PRPP) => UMP (module M00051, partly present)]
1) L-Glutamine => Carbamoyl phosphate. 2 ATP + L-Glutamine + HCO3- + H2O <=> 2 ADP + Orthophosphate + L-Glutamate + Carbamoyl phosphate (R00575, EC 6.3.5.5). Catalysed by carbamoyl-phosphate synthase large subunit: carB (lp_0526), pyrAB2 (lp_1784), pyrAB (lp_2700); carbamoyl-phosphate synthase small subunit: carA (lp_0527), pyrAA2 (lp_1783), pyrAA (lp_2701).
2) Carbamoyl phosphate => N-Carbamoyl-L-aspartate. Carbamoyl phosphate + L-Aspartate <=> Orthophosphate + N-Carbamoyl-L-aspartate (R01397, EC 2.1.3.2). Catalysed by aspartate carbamoyltransferase catalytic subunit: pyrB (lp_2703).
3) N-Carbamoyl-L-aspartate => (S)-Dihydroorotate. (S)-Dihydroorotate + H2O <=> N-Carbamoyl-L-aspartate (R01993, EC 3.5.2.3). Catalysed by dihydroorotase: lp_0250, pyrC (lp_2702).
4) (S)-Dihydroorotate => Orotate. (S)-Dihydroorotate + NAD+ <=> Orotate + H+ + NADH (R01869, EC 1.3.1.14). Catalysed by dihydroorotate dehydrogenase (NAD+) catalytic subunit: pyrD (lp_2699).
5) Orotate + 5-Phospho-alpha-D-ribose 1-diphosphate => Orotidine 5'-phosphate. Orotidine 5'-phosphate + Diphosphate <=> Orotate + 5-Phospho-alpha-D-ribose 1-diphosphate (R01870, EC 2.4.2.10). Catalysed by orotate phosphoribosyltransferase: pyrE (lp_2697).
6) Orotidine 5'-phosphate => UMP. Orotidine 5'-phosphate <=> UMP + CO2 (R00965, EC 4.1.1.23). Catalysed by orotidine-5'-phosphate decarboxylase: pyrF (lp_2698).

[Pantothenate biosynthesis, valine/L-aspartate => pantothenate (module M00119, partly present)]
1) L-Valine <=> 3-Methyl-2-oxobutanoic acid. L-Valine + 2-Oxoglutarate <=> 3-Methyl-2-oxobutanoic acid + L-Glutamate (R01214, EC 2.6.1.42). Catalysed by branched-chain amino acid aminotransferase: bcaT (lp_2390).
2) 3-Methyl-2-oxobutanoic acid => 2-Dehydropantoate. Reaction R01226. No gene is listed for this step.
3) 2-Dehydropantoate => (R)-Pantoate. (R)-Pantoate + NADP+ <=> 2-Dehydropantoate + NADPH + H+ (R02472, EC 1.1.1.169). Catalysed by 2-dehydropantoate 2-reductase: hdhD1 (lp_2532), panE (lp_2788).
4) New starting compound: L-Aspartate => beta-Alanine. L-Aspartate <=> beta-Alanine + CO2 (R00489, EC 4.1.1.11). Catalysed by aspartate 1-decarboxylase: panD (lp_0579).
5) (R)-Pantoate + beta-Alanine => Pantothenate. Reaction R02473. No gene is listed for this step.

[Glutathione biosynthesis, glutamate => glutathione (module M00118, partly present)]
1) L-Glutamate => gamma-L-Glutamyl-L-cysteine. ATP + L-Glutamate + L-Cysteine <=> ADP + Orthophosphate + gamma-L-Glutamyl-L-cysteine (R00894, EC 6.3.2.2). Catalysed by glutamate---cysteine ligase: gshA (lp_2324), gshAB (lp_2336).
2) gamma-L-Glutamyl-L-cysteine => Glutathione. ATP + gamma-L-Glutamyl-L-cysteine + Glycine <=> ADP + Orthophosphate + Glutathione (R00497, EC 6.3.2.3). Catalysed by glutamate---cysteine ligase / glutathione synthase: gshAB.

[Further reactions]
  L-Glutamate => L-Glutamyl-tRNA(Glu). tRNA(Glu) + L-Glutamate + ATP <=> L-Glutamyl-tRNA(Glu) + Diphosphate + AMP (R05578, EC 6.1.1.24). Catalysed by nondiscriminating glutamyl-tRNA synthetase: gltX (lp_0609).
  Protoporphyrin => Heme. Protoporphyrin + Fe2+ <=> Heme + 2 H+ (R00310, EC 4.98.1.1). Catalysed by protoporphyrin/coproporphyrin ferrochelatase: hemH (lp_1296).
  Adenylyl-[sulfur-carrier protein] => Thiocarboxy-[sulfur-carrier protein]. [Enzyme]-S-sulfanylcysteine + Adenylyl-[sulfur-carrier protein] + Reduced acceptor <=> AMP + Thiocarboxy-[sulfur-carrier protein] + [Enzyme]-cysteine + Acceptor (R07461, EC 2.8.1.4). Catalysed by tRNA uracil 4-sulfurtransferase: thiI (lp_2325).
  4-Amino-2-methyl-5-(phosphooxymethyl)pyrimidine => 4-Amino-5-hydroxymethyl-2-methylpyrimidine diphosphate. ATP + 4-Amino-2-methyl-5-(phosphooxymethyl)pyrimidine <=> ADP + 4-Amino-5-hydroxymethyl-2-methylpyrimidine diphosphate (R04509, EC 2.7.4.7). Catalysed by hydroxymethylpyrimidine/phosphomethylpyrimidine kinase: thiD (lp_0114).
  4-Amino-5-hydroxymethyl-2-methylpyrimidine diphosphate + 2-(2-Carboxy-4-methylthiazol-5-yl)ethyl phosphate => Thiamin monophosphate. 4-Amino-5-hydroxymethyl-2-methylpyrimidine diphosphate + 2-(2-Carboxy-4-methylthiazol-5-yl)ethyl phosphate <=> Thiamin monophosphate + Diphosphate + CO2 (R10712, EC 2.5.1.3). Catalysed by thiamine-phosphate pyrophosphorylase: thiE (lp_0115).
  1,4-Dihydroxy-2-naphthoate + all-trans-Polyprenyl diphosphate => Demethylmenaquinol. all-trans-Polyprenyl diphosphate + 1,4-Dihydroxy-2-naphthoate <=> Demethylmenaquinol + Diphosphate + CO2 (R10757, EC 2.5.1.74). Catalysed by 1,4-dihydroxy-2-naphthoate polyprenyltransferase: lp_1135, lp_1546, lp_1715.
  Demethylmenaquinol => Menaquinol. Demethylmenaquinol + S-Adenosyl-L-methionine <=> Menaquinol + S-Adenosyl-L-homocysteine (R09736, EC 2.1.1.163). Catalysed by demethylmenaquinone methyltransferase / 2-methoxy-6-polyprenyl-1,4-benzoquinol methylase: ubiE (lp_3431).
  2-Methoxy-6-all-trans-polyprenyl-1,4-benzoquinol => 5-Methoxy-2-methyl-3-(all-trans-polyprenyl)benzene-1,4-diol. S-Adenosyl-L-methionine + 2-Methoxy-6-all-trans-polyprenyl-1,4-benzoquinol <=> S-Adenosyl-L-homocysteine + 5-Methoxy-2-methyl-3-(all-trans-polyprenyl)benzene-1,4-diol (R09737, EC 2.1.1.201). Catalysed by demethylmenaquinone methyltransferase / 2-methoxy-6-polyprenyl-1,4-benzoquinol methylase: ubiE.
  Coproporphyrin III => Fe-coproporphyrin III. Fe-coproporphyrin III + 2 H+ <=> Coproporphyrin III + Fe2+ (R11329, EC 4.99.1.9). Catalysed by protoporphyrin/coproporphyrin ferrochelatase: hemH.
  Nicotinate D-ribonucleotide => Deamino-NAD+. ATP + Nicotinate D-ribonucleotide <=> Diphosphate + Deamino-NAD+ (R03005, EC 2.7.7.18). Catalysed by nicotinate-nucleotide adenylyltransferase: nadD (lp_1530).
  Deamino-NAD+ => NAD+. ATP + Deamino-NAD+ + Ammonia <=> AMP + Diphosphate + NAD+ (R00189, EC 6.3.1.5). Catalysed by NAD+ synthase: nadE (lp_0566).
  D-Fructose 6-phosphate => D-Mannose 6-phosphate. D-Mannose 6-phosphate <=> D-Fructose 6-phosphate (R00772, EC 5.3.1.8). Catalysed by mannose-6-phosphate isomerase: pmi (lp_2384).
  D-Glucose 1-phosphate => UDP-glucose. UTP + D-Glucose 1-phosphate <=> Diphosphate + UDP-glucose (R00289, EC 2.7.7.9). Catalysed by UTP--glucose-1-phosphate uridylyltransferase: galU (lp_0757).
  2-Oxo-3-hydroxy-4-phosphobutanoate <=> O-Phospho-4-hydroxy-L-threonine. O-Phospho-4-hydroxy-L-threonine + 2-Oxoglutarate <=> 2-Oxo-3-hydroxy-4-phosphobutanoate + L-Glutamate (R05085, EC 2.6.1.52). Catalysed by phosphoserine aminotransferase: serC (lp_0204).
  Thiamine => Thiamin diphosphate. ATP + Thiamine <=> AMP + Thiamin diphosphate (R00619, EC 2.7.6.2). Catalysed by thiamine pyrophosphokinase: tpk (lp_1622).
  Phylloquinone => Phylloquinol. Phylloquinone + NADH + H+ <=> Phylloquinol + NAD+ (R03816, EC 1.6.5.2). Catalysed by NAD(P)H dehydrogenase (quinone): lp_3236.
  GTP => 7,8-Dihydroneopterin 3'-triphosphate. GTP + H2O <=> 7,8-Dihydroneopterin 3'-triphosphate + Formate (R00424, EC 3.5.4.16). Catalysed by GTP cyclohydrolase IA: folE (lp_3297).
  7,8-Dihydroneopterin 3'-triphosphate => 6-Pyruvoyltetrahydropterin. 7,8-Dihydroneopterin 3'-triphosphate <=> 6-Pyruvoyltetrahydropterin + Triphosphate (R04286, EC 4.2.3.12). Catalysed by 6-pyruvoyltetrahydropterin/6-carboxytetrahydropterin synthase: lp_0052.
  4-Methyl-5-(2-phosphooxyethyl)thiazole + 4-Amino-5-hydroxymethyl-2-methylpyrimidine diphosphate => Thiamin monophosphate. 4-Amino-5-hydroxymethyl-2-methylpyrimidine diphosphate + 4-Methyl-5-(2-phosphooxyethyl)thiazole <=> Diphosphate + Thiamin monophosphate (R03223, EC 2.5.1.3). Catalysed by thiamine-phosphate pyrophosphorylase: thiE.
  Menaquinone => Menaquinol. Menaquinone + H+ + NADH <=> Menaquinol + NAD+ (R02964, EC 1.6.5.2). Catalysed by NAD(P)H dehydrogenase (quinone): lp_3236.
  NAD+ => NADP+. ATP + NAD+ <=> ADP + NADP+ (R00104, EC 2.7.1.23). Catalysed by NAD+ kinase: ppnK (lp_2222).
  Dihydrofolate <=> Folate. Dihydrofolate + NAD+ <=> Folate + NADH + H+ (R02235, EC 1.5.1.3). Catalysed by dihydrofolate reductase: dfrA.
  Folate => Tetrahydrofolate. Tetrahydrofolate + 2 NAD+ <=> Folate + 2 NADH + 2 H+ (R00937, EC 1.5.1.3). Catalysed by dihydrofolate reductase: dfrA.
  Tetrahydrofolate <=> THF-L-glutamate. ATP + Tetrahydrofolate + L-Glutamate <=> ADP + Orthophosphate + THF-L-glutamate (R00942, EC 6.3.2.17). Catalysed by dihydrofolate synthase / folylpolyglutamate synthase: folC1, folC2.
  Folate => Tetrahydrofolate. Tetrahydrofolate + 2 NADP+ <=> Folate + 2 NADPH + 2 H+ (R00940, EC 1.5.1.3). Catalysed by dihydrofolate reductase: dfrA.
  Dihydrofolate <=> Folate. Dihydrofolate + NADP+ <=> Folate + NADPH + H+ (R02236, EC 1.5.1.3). Catalysed by dihydrofolate reductase: dfrA.
  4-Amino-5-hydroxymethyl-2-methylpyrimidine => 4-Amino-2-methyl-5-(phosphooxymethyl)pyrimidine. ATP + 4-Amino-5-hydroxymethyl-2-methylpyrimidine <=> ADP + 4-Amino-2-methyl-5-(phosphooxymethyl)pyrimidine (R03471, EC 2.7.1.49). Catalysed by hydroxymethylpyrimidine/phosphomethylpyrimidine kinase: thiD.
  5-(2-Hydroxyethyl)-4-methylthiazole => 4-Methyl-5-(2-phosphooxyethyl)thiazole. ATP + 5-(2-Hydroxyethyl)-4-methylthiazole <=> ADP + 4-Methyl-5-(2-phosphooxyethyl)thiazole (R04448, EC 2.7.1.50). Catalysed by hydroxyethylthiazole kinase: thiM (lp_0113).
  Enzyme N6-(dihydrolipoyl)lysine <=> Enzyme N6-(lipoyl)lysine. Enzyme N6-(dihydrolipoyl)lysine + NAD+ <=> Enzyme N6-(lipoyl)lysine + NADH + H+ (R07618, EC 1.8.1.4). Catalysed by dihydrolipoyl dehydrogenase: pdhD (lp_2151).
  Pyridoxal <=> Pyridoxal phosphate. ATP + Pyridoxal <=> ADP + Pyridoxal phosphate (R00174, EC 2.7.1.35). Catalysed by pyridoxine kinase: pdxK (lp_0863).
  L-Methionine => S-Adenosyl-L-methionine. Orthophosphate + Diphosphate + S-Adenosyl-L-methionine <=> ATP + L-Methionine + H2O (R00177, EC 2.5.1.6). Catalysed by S-adenosylmethionine synthetase: metK (lp_1301).
  Nicotinate => Nicotinate D-ribonucleotide. Nicotinate D-ribonucleotide + Diphosphate + ADP + Orthophosphate <=> Nicotinate + 5-Phospho-alpha-D-ribose 1-diphosphate + ATP + H2O + H+ (R01724, EC 6.3.4.21). Catalysed by nicotinate phosphoribosyltransferase: nadC1 (lp_0565), nadC2 (lp_2771).
  Pyridoxine <=> Pyridoxine phosphate. ATP + Pyridoxine <=> ADP + Pyridoxine phosphate (R01909, EC 2.7.1.35). Catalysed by pyridoxine kinase: pdxK.
  L-Cysteine => [Enzyme]-S-sulfanylcysteine. [Enzyme]-cysteine + L-Cysteine <=> [Enzyme]-S-sulfanylcysteine + L-Alanine (R07460, EC 2.8.1.7). Catalysed by cysteine desulfurase: iscS (lp_2180), csd2 (lp_2326).
  Octanoic acid => [Lipoyl-carrier protein E2]-N6-octanoyl-L-lysine. ATP + Octanoic acid + Lipoyl-carrier protein E2 <=> [Lipoyl-carrier protein E2]-N6-octanoyl-L-lysine + AMP + Diphosphate (R12429, EC 6.3.1.20). Catalysed by lipoate---protein ligase: lplA1 (lp_2643), lplA2 (lp_2734).
  7,8-Dihydrobiopterin => Tetrahydrobiopterin. Tetrahydrobiopterin + NADP+ <=> 7,8-Dihydrobiopterin + NADPH + H+ (R11765, EC 1.5.1.3). Catalysed by dihydrofolate reductase: dfrA.
  THF-polyglutamate <=> THF-polyglutamate. ATP + THF-polyglutamate(n) + L-Glutamate <=> ADP + Orthophosphate + THF-polyglutamate(n+1) (R04241, EC 6.3.2.17). Catalysed by dihydrofolate synthase / folylpolyglutamate synthase: folC1, folC2.

[Modules complete in this genome]
  Adenine ribonucleotide biosynthesis, IMP => ADP,ATP (M00049)
  Pyrimidine ribonucleotide biosynthesis, UMP => UDP/UTP,CDP/CTP (M00052)
  C1-unit interconversion, prokaryotes (M00140)
  Coenzyme A biosynthesis, pantothenate => CoA (M00120)
  Molybdenum cofactor biosynthesis, GTP => molybdenum cofactor (M00880)
